Glutathione metabolism in Enterococcus faecalis D32
Subsystem of AGORA2 Enterococcus faecalis D32, a genome-scale metabolic model of Enterococcus faecalis D32, version 2.01. It holds 6 reactions and 8 genes.

reaction | equation | compartment | EC | gene rule | PMID
Alanyl Aminopeptidase (Cys-Gly) | L-cysteinylglycine + Water -> L-cysteine + Glycine | cytosol | 3.4.11.1, 3.4.11.2, 3.4.11.23, 3.4.13.-, 3.4.13.18 | EFD32_RS09320 or EFD32_RS04145 | -
Gamma-Glutamylcysteine Synthetase | ATP + L-cysteine + L-glutamate -> ADP + gamma-L-Glutamyl-L-cysteine + proton + hydrogenphosphate | cytosol | 6.3.2.2 | EFD32_RS13790 | -
Glutathione Synthetase | ATP + gamma-L-Glutamyl-L-cysteine + Glycine -> ADP + Reduced glutathione + proton + hydrogenphosphate | cytosol | 6.3.2.3 | EFD32_RS13790 | -
glutathione:NADP+ oxidoreductase (CoA-acylating) | Coenzyme A + Reduced glutathione + Nicotinamide adenine dinucleotide phosphate <-> CoA-glutathione + Nicotinamide adenine dinucleotide phosphate - reduced | cytosol | - | EFD32_RS13285 or WP_002371700.1 | -
glutathione disulfide reductase | 2 Reduced glutathione + Nicotinamide adenine dinucleotide phosphate <-> Oxidized glutathione + proton + Nicotinamide adenine dinucleotide phosphate - reduced | cytosol | 1.8.1.7 | EFD32_RS14600 | -
trypanothione:hydroperoxide oxidoreductase | N1,N8-Bis(glutathionyl)spermidine + Hydroperoxide <-> Water + ROH + Trypanothione disulfide | cytosol | - | WP_002356396.1 or WP_010711533.1 | -

Genes: EFD32_RS09320, EFD32_RS04145, EFD32_RS13285, WP_002371700.1, EFD32_RS13790, EFD32_RS14600, WP_002356396.1, WP_010711533.1